# phospholipid biosynthesis (CL(18:1(9Z)/14:0/14:0/14:0)) (PW001493)

Organism: Escherichia coli K-12 MG1655
Source: ECMDB

## Reactions of these enzymes among the pathway's metabolites
1. Dihydroxyacetone phosphate + Hydrogen Ion + NADPH => NADP + Glycerol 3-phosphate; enzyme: Glycerol-3-phosphate dehydrogenase [NAD(P)+] (gpsA)
2. DG(19:1(9Z)/18:1(9Z)/0:0) + Hydrogen Ion + Cytidine triphosphate => Pyrophosphate + CDP-DG(19:1(9Z)/18:1(9Z)); enzyme: Phosphatidate cytidylyltransferase (cdsA)
3. CDP-DG(19:1(9Z)/18:1(9Z)) + Glycerol 3-phosphate => Hydrogen Ion + Cytidine monophosphate + PGP(18:1(9Z)/18:1(9Z)); enzyme: CDP-diacylglycerol--glycerol-3-phosphate 3-phosphatidyltransferase (pgsA)
4. CDP-DG(19:1(9Z)/18:1(9Z)) + Glycerol 3-phosphate => PGP(14:0/14:0) + Cytidine monophosphate + Hydrogen Ion; enzyme: CDP-diacylglycerol--glycerol-3-phosphate 3-phosphatidyltransferase (pgsA)
5. PGP(14:0/14:0) + Water => PG(14:0/14:0) + Phosphate; enzyme: Phosphatidylglycerophosphatase A (pgpA), Phosphatidylglycerophosphatase B (pgpB)
6. PS(18:1(9Z)/14:0) + Hydrogen Ion => PE(18:1(9Z)/14:0) + Carbon dioxide; enzyme: Phosphatidylserine decarboxylase proenzyme (psd)
7. PE(18:1(9Z)/14:0) + PG(14:0/14:0) => Ethanolamine + CL(18:1(9Z)/14:0/14:0/14:0); enzyme: Cardiolipin synthase C (clsC)

## Proteins
1-acyl-sn-glycerol-3-phosphate acyltransferase (plsC, b3018, P26647); Acyl carrier protein (acpP, b1094, P0A6A8); CDP-diacylglycerol--glycerol-3-phosphate 3-phosphatidyltransferase (pgsA, b1912, P0ABF8); CDP-diacylglycerol--serine O-phosphatidyltransferase (pssA, b2585, P23830); Cardiolipin synthase C (clsC, b1046, P75919); Glycerol-3-phosphate acyltransferase (plsB, b4041, P0A7A7); Glycerol-3-phosphate dehydrogenase [NAD(P)+] (gpsA, b3608, P0A6S7); Phosphatidate cytidylyltransferase (cdsA, b0175, P0ABG1); Phosphatidylglycerophosphatase A (pgpA, b0418, P18200); Phosphatidylglycerophosphatase B (pgpB, b1278, P0A924); Phosphatidylserine decarboxylase proenzyme (psd, b4160, P0A8K1)

## Metabolites
CDP-DG(19:1(9Z)/18:1(9Z)); CL(18:1(9Z)/14:0/14:0/14:0); Carbon dioxide; Coenzyme A; Cytidine monophosphate; Cytidine triphosphate; DG(19:1(9Z)/18:1(9Z)/0:0); Dihydroxyacetone phosphate; Ethanolamine; Glycerol 3-phosphate; Hydrogen ion; L-Serine; LPA(18:1(9Z)/0:0); NADP; NADPH; Octadecenoyl-CoA (N-C18:1CoA); PE(18:1(9Z)/14:0); PG(14:0/14:0); PGP(14:0/14:0); PGP(18:1(9Z)/18:1(9Z)); PS(18:1(9Z)/14:0); PS(19:iso/18:1(9Z)); Phosphate; Pyrophosphate; Stearoyl-CoA; Water